One subsystem of GCA_014931415.1 (dienerlab/2026_strain_course), a genome-scale metabolic model of an organism or community that the file does not name: 5 reactions and 1 gene.

reaction | equation | compartment | EC | gene rule | PMID
GTP 7,8-8,9-dihydrolase | H2O + GTP => 2 H+ + Formate + 7,8-Dihydroneopterin 3'-triphosphate | cytosol | 3.5.4.16 | CP063121_1_1294 | -
formamidopyrimidine nucleoside triphosphate amidohydrolase | H2O + Formamidopyrimidine nucleoside triphosphate <=> H+ + Formate + 2,5-Diaminopyrimidine nucleoside triphosphate | cytosol | 3.5.4.16 | CP063121_1_1294 | -
2,5-Diaminopyrimidine nucleoside triphosphate mutase | 2,5-Diaminopyrimidine nucleoside triphosphate <=> 2,5-Diamino-6-(5'-triphosphoryl-3',4'-trihydroxy-2'-oxopentyl)- amino-4-oxopyrimidine | cytosol | 3.5.4.16 | CP063121_1_1294 | -
2-Amino-4-hydroxy-6-(erythro-1,2,3-trihydroxypropyl) dihydropteridine triphosphate hydrolase | 2,5-Diamino-6-(5'-triphosphoryl-3',4'-trihydroxy-2'-oxopentyl)- amino-4-oxopyrimidine => H2O + 7,8-Dihydroneopterin 3'-triphosphate | cytosol | 3.5.4.16 | CP063121_1_1294 | -
GTP 8,9-hydrolase | H2O + GTP => H+ + Formamidopyrimidine nucleoside triphosphate | cytosol | 3.5.4.16 | CP063121_1_1294 | -

Subsystem: tetrahydromonapterin biosynthesis